biotin biosynthesis I in Gemmiger formicilis
Subsystem of 745368.0 (lanl/friendlyNets), a genome-scale metabolic model of Gemmiger formicilis. It holds 5 reactions and 4 genes.
The model file names no subsystems; reactions are grouped by the subsystem or pathway that their identifiers have in BiGG, VMH, KEGG or MetaCyc, so a group may be only a fragment of its pathway.

reaction | equation | compartment | EC | gene rule | PMID
3-oxo-glutaryl-[acp] methyl ester synthase | Malonyl-acp-methyl-ester + Malonyl-acyl-carrierprotein- ⇌ CO2 + ACP + 3-Ketoglutaryl-ACP-methyl-ester | cytosol | - | WP_270459482.1 | -
3-oxo-glutaryl-[acp] methyl ester reductase | 3-Ketoglutaryl-ACP-methyl-ester + NADPH + H+ ⇌ 3-Hydroxyglutaryl-ACP-methyl-ester + NADP | cytosol | 1.1.1.100 | WP_270459480.1 | -
RXN-11477 | 3-Hydroxyglutaryl-ACP-methyl-ester → Enoylglutaryl-ACP-methyl-esters + H2O | cytosol | 4.2.1.59 | WP_270459483.1 | -
3-oxo-pimeloyl-[acp] methyl ester reductase | 3-Ketopimeloyl-ACP-methyl-esters + NADPH + H+ ⇌ NADP + 3-hydroxypimeloyl-ACP-methyl-esters | cytosol | 1.1.1.100 | WP_253011149.1 or WP_270459480.1 | -
RXN-11481 | 3-hydroxypimeloyl-ACP-methyl-esters → Enoylpimeloyl-ACP-methyl-esters + H2O | cytosol | 4.2.1.59 | WP_270459483.1 | -